One subsystem of Lactobacillus plantarum strain FlyG11.2.6 (Tjmoutinho/Lactobacillus), a genome-scale metabolic model of Lactiplantibacillus plantarum: 8 reactions and 9 genes.
The model file names no subsystems; reactions are grouped by the subsystem or pathway that their identifiers have in BiGG, VMH, KEGG or MetaCyc, so a group may be only a fragment of its pathway.

reaction | equation | compartment | EC | gene rule | PMID
(R)-Glycerate:NAD+ oxidoreductase | NAD + Glycerate <=> NADH + H+ + Tartronate semialdehyde | cytosol | 1.1.1.60 | (1590_._610_._peg_._2648 or 1590_._610_._peg_._2649) or (1590_._610_._peg_._2648 or 1590_._610_._peg_._2649) | -
(R)-Glycerate:NADP+ oxidoreductase | NADP + Glycerate <=> NADPH + H+ + Tartronate semialdehyde | cytosol | 1.1.1.60 | (1590_._610_._peg_._2648 or 1590_._610_._peg_._2649) or (1590_._610_._peg_._2648 or 1590_._610_._peg_._2649) | -
(R,R)-tartrate hydro-lyase (oxaloacetate-forming) | Tartrate => H2O + Oxaloacetate | cytosol | 4.2.1.32 | 1590_._610_._peg_._303 or 1590_._610_._peg_._302 | -
Glycolate:NADP+ oxidoreductase | NADP + Glycolate <=> NADPH + Glyoxalate + H+ | cytosol | 1.1.1.26, 1.1.1.79 | 1590_._610_._peg_._586 and 1590_._610_._peg_._586 | -
Glycolate:NAD+ oxidoreductase | NAD + Glycolate <=> NADH + Glyoxalate + H+ | cytosol | 1.1.1.26, 1.1.1.29, 1.1.99.14 | (1590_._610_._peg_._586 and 1590_._610_._peg_._586) or 1590_._610_._peg_._586 | -
4-hydroxy-2-oxoglutarate glyoxylate-lyase (pyruvate-forming) | 4-Hydroxy-2-oxoglutarate <=> Pyruvate + Glyoxalate | cytosol | 4.1.3.16, 4.1.3.42 | (1590_._610_._peg_._668 and 1590_._610_._peg_._668) or 1590_._610_._peg_._668 | -
glycine synthase | NAD + Glycine + Tetrahydrofolate <=> NADH + CO2 + NH3 + 5-10-Methylenetetrahydrofolate | cytosol | 1.4.4.2, 1.8.1.4, 2.1.2.10 | 1590_._610_._peg_._2993 or 1590_._610_._peg_._2994 | -
hydroxypyruvate carboxy-lyase (glycolaldehyde-forming) | H+ + Hydroxypyruvate <=> CO2 + Glycolaldehyde | cytosol | 4.1.1.40 | 1590_._610_._peg_._3146 | -

Subsystem: Glyoxylate and dicarboxylate metabolism